One subsystem of Results_151012_ethanol_0.25_iMM904_NADcorrected_1127_FTHFLm_g_m_n_c (tlawrence3/Tasmanian-Devil), a genome-scale metabolic model of Saccharomyces cerevisiae S288C: 10 reactions and 11 genes.
The model file names no subsystems; reactions are grouped by the subsystem or pathway that their identifiers have in BiGG, VMH, KEGG or MetaCyc, so a group may be only a fragment of its pathway.

reaction | equation | compartment | EC | gene rule | PMID
3 Methyl 2 oxobutanoate decarboxylase | 3 Methyl 2 oxobutanoate => 2_methylpropanal + CO2 | cytosol | 4.1.1.72 | PDC5 or PDC1 or (PDC6 and PDC6) | -
Aldehyde dehydrogenase  isobutyl alcohol  NAD | 2_methylpropanal => isobutyl_alcohol | cytosol | 1.1.1.1 | ADH4 or ADH5 or SFA1 or ADH1 or ADH2 | -
3 Methyl 2 oxopentanoate decarboxylase | S 3 Methyl 2 oxopentanoate => 2_methylbutyraldehyde + CO2 | cytosol | 4.1.1.72 | PDC1 or THI3 or PDC5 or PDC6 or ARO10 | -
Aldehyde dehydrogenase  2 methylbutanol  NAD | 2_methylbutyraldehyde => 2 methyl 1 butanol | cytosol | 1.1.1.1, 1.1.1.2 | ADH5 or ADH2 or SFA1 or ADH4 or ADH1 | -
4 Methyl 2 oxopentanoate decarboxylase | 4 Methyl 2 oxopentanoate => 3_Methylbutanal + CO2 | cytosol | 4.1.1.1 | THI3 or ARO10 | -
Aldehyde dehydrogenase  isoamyl alcohol  NAD | 3_Methylbutanal => Isoamyl_alcohol | cytosol | 1.1.1.1, 1.1.1.265 | SFA1 or ADH4 or ADH2 or ADH1 or ADH5 | -
Aldehyde dehydrogenase  2 methylbutanol  NAD   mitochondrial | 2_methylbutyraldehyde => 2 methyl 1 butanol | mitochondrion | 1.1.1.1, 1.1.1.2 | ADH3 | -
Aldehyde dehydrogenase  2 phenylethanol  NAD | Phenylacetaldehyde => 2_phenylethanol | cytosol | 1.1.1.1, 1.1.1.90 | ADH4 or ADH2 or SFA1 or ADH1 or ADH5 | -
Aldehyde dehydrogenase  2 phenylethanol  NAD   mitochondrial | Phenylacetaldehyde => 2_phenylethanol | mitochondrion | 1.1.1.1, 1.1.1.90 | ADH3 | -
Aldehyde dehydrogenase  tryptophol  NAD | Indole 3 acetaldehyde => Indole 3 ethanol | cytosol | 1.1.1.190 | ADH4 or SFA1 or ADH2 or ADH5 or ADH1 | -

Genes: PDC5, PDC1, PDC6, THI3, ARO10, ADH5, ADH2, SFA1, ADH4, ADH1, ADH3

Subsystem: Complex Alcohol Metabolism